One subsystem of E. coli iJR904 (bioasp/meneco-pp), a genome-scale metabolic model of an organism or community that the file does not name: 40 reactions.
The model file names no subsystems; reactions are grouped by the subsystem or pathway that their identifiers have in BiGG, VMH, KEGG or MetaCyc, so a group may be only a fragment of its pathway.

1. 1,4-alpha-D-glucan transport via diffusion (extracellular to periplasm) irreversible, EC 2.4.1.161
   1,4-alpha-D-glucan [extraorganism] -> 1,4-alpha-D-glucan [periplasm]

2. Adenosine transport via diffusion (extracellular to periplasm)
   Adenosine [extraorganism] <-> Adenosine [periplasm]

3. Adenosylcobalimin transport via ton system (extermal)
   Adenosylcobalamin [extraorganism] + H+ [periplasm] -> H+ [cytosol] + Adenosylcobalamin [periplasm]

4. Aerobactin secretion (to extracellular)
   Aerobactin minus Fe3 [periplasm] + H+ [periplasm] -> H+ [cytosol] + Aerobactin minus Fe3 [extraorganism]

5. Aerobactin transport via ton system (extracellular)
   arbtn-fe3 [extraorganism] + H+ [periplasm] -> H+ [cytosol] + arbtn-fe3 [periplasm]

6. Cobinamide transport via ton system (extermal)
   Cobinamide [extraorganism] + H+ [periplasm] -> H+ [cytosol] + Cobinamide [periplasm]

7. Cob(1)alamin transport via ton system (extermal)
   Cob(I)alamin [extraorganism] + H+ [periplasm] -> Cob(I)alamin [periplasm] + H+ [cytosol]

8. Chloramphenicol transport via TolC system
   Chloramphenicol [periplasm] + H+ [periplasm] -> Chloramphenicol [extraorganism] + H+ [cytosol]

9. Coprogen transport via ton system (extracellular)
   Coprogen [extraorganism] + H+ [periplasm] -> H+ [cytosol] + Coprogen [periplasm]

10. Copper transport out via proton antiport
   Cu+ [cytosol] + H+ [extraorganism] -> H+ [cytosol] + Cu+ [extraorganism]

11. Deoxyadenosine transport via diffusion (extracellular to periplasm)
   dad-2 [extraorganism] <-> dad-2 [periplasm]

12. Deoxycytidine transport via diffusion (extracellular to periplasm)
   Deoxycytidine [extraorganism] <-> Deoxycytidine [periplasm]

13. Fatty acid (dodecanoate) transport via facilitated irreversible diffusion (extracellular to periplasm)
   Dodecanoate (n-C12:0) [extraorganism] -> Dodecanoate (n-C12:0) [periplasm]

14. Doxorubicin transport via TolC system
   Doxorubicin [periplasm] + H+ [periplasm] -> H+ [cytosol] + Doxorubicin [extraorganism]

15. Deoxyuridine transport via diffusion (extracellular to periplasm)
   Deoxyuridine [extraorganism] <-> Deoxyuridine [periplasm]

16. Ferric-dicitrate transport via ton system (extracellular)
   Fe(III)dicitrate [extraorganism] + H+ [periplasm] -> Fe(III)dicitrate [periplasm] + H+ [cytosol]

17. Ferric 2,3-dihydroxybenzoylserine transport via ton system (extracellular)
   Ferric 2,3-dihydroxybenzoylserine [extraorganism] + H+ [periplasm] -> H+ [cytosol] + Ferric 2,3-dihydroxybenzoylserine [periplasm]

18. Fe(III)hydroxamine transport via ton system (extracellular)
   Fe(III)hydroxamate [extraorganism] + H+ [periplasm] -> H+ [cytosol] + Fe(III)hydroxamate [periplasm]

19. Ferrichrome transport via ton system (extracellular)
   Ferrichrome [extraorganism] + H+ [periplasm] -> H+ [cytosol] + Ferrichrome [periplasm]

20. Fe-enterobactin transport via ton system (extracellular)
   Fe-enterobactin [extraorganism] + H+ [periplasm] -> H+ [cytosol] + Fe-enterobactin [periplasm]

21. Ferroxamine transport via ton system (extracellular)
   Generic ferrioxamine-Fe-III [extraorganism] + H+ [periplasm] -> Generic ferrioxamine-Fe-III [periplasm] + H+ [cytosol]

22. Fusidic acid transport via TolC system
   Fusidic acid [periplasm] + H+ [periplasm] -> Fusidic acid [extraorganism] + H+ [cytosol]

23. Guanine transport via diffusion (extracellular to periplasm)
   Guanine [extraorganism] <-> Guanine [periplasm]

24. Hexadecanoate transport via facilitated irreversible diffusion (extracellular to periplasm)
   Hexadecanoate (n-C16:0) [extraorganism] -> Hexadecanoate (n-C16:0) [periplasm]

25. Hexadecenoate transport via facilitated irreversible diffusion (extracellular to periplasm)
   Hexadecenoate (n-C16:1) [extraorganism] -> Hexadecenoate (n-C16:1) [periplasm]

26. Maltohexaose transport via diffusion (extracellular to periplasm) irreversible
   Maltohexaose [extraorganism] -> Maltohexaose [periplasm]

27. MaltopentaoseMaltotriose transport via diffusion (extracellular to periplasm) irreversible
   Maltopentaose [extraorganism] -> Maltopentaose [periplasm]

28. Maltotriose transport via diffusion (extracellular to periplasm) irreversible
   Maltotriose C18H32O16 [extraorganism] -> Maltotriose C18H32O16 [periplasm]

29. MaltotetraoseMaltotriose transport via diffusion (extracellular to periplasm) irreversible
   Maltotetraose [extraorganism] -> Maltotetraose [periplasm]

30. MaltoseMaltotriose transport via diffusion (extracellular to periplasm) irreversible
   Maltose C12H22O11 [extraorganism] -> Maltose C12H22O11 [periplasm]

31. Myo-inositol phosphate transport via diffusion (extracellular to periplasm)
   Myo-Inositol hexakisphosphate [extraorganism] -> Myo-Inositol hexakisphosphate [periplasm]

32. Octadecanoate transport via facilitated irreversible diffusion (extracellular to periplasm)
   Octadecanoate (n-C18:0) [extraorganism] -> Octadecanoate (n-C18:0) [periplasm]

33. Octadecenoate (n-C18:1) transport via facilitated irreversible diffusion (extracellular to periplasm)
   Octadecenoate (n-C18:1) [extraorganism] -> Octadecenoate (n-C18:1) [periplasm]

34. Tetradecanoate transport via facilitated irreversible diffusion (extracellular to periplasm)
   Tetradecanoate (n-C14:0) [extraorganism] -> Tetradecanoate (n-C14:0) [periplasm]

35. Tetracycline transport via TolC system
   H+ [periplasm] + Tetracycline [periplasm] -> Tetracycline [extraorganism] + H+ [cytosol]

36. Uridine transport via diffusion (extracellular to periplasm)
   Uridine [extraorganism] <-> Uridine [periplasm]

37. Novobiocin transport via diffusion (extracellular to periplasm)
   Novobiocin [extraorganism] <-> Novobiocin [periplasm]

38. Novobiocin transport via TolC system
   H+ [periplasm] + Novobiocin [periplasm] -> H+ [cytosol] + Novobiocin [extraorganism]

39. Rifampin transport via diffusion (extracellular to periplasm)
   Rifampin [extraorganism] <-> Rifampin [periplasm]

40. Rifampin transport via TolC system
   H+ [periplasm] + Rifampin [periplasm] -> H+ [cytosol] + Rifampin [extraorganism]

Subsystem: Transport, Outer Membrane